One subsystem of AGORA2 Bacillus mojavensis RO H 1, a genome-scale metabolic model of Bacillus mojavensis RO H 1, version 2.01: 11 reactions and 12 genes.

- 2 Acetyl-CoA <=> Acetoacetyl-CoA + CoA in the cytosol. Acetyl Coenzyme A C-Acetyltransferase (EC 2.3.1.9), encoded by g.206745.CDS.3301 or (g.206745.CDS.1571 or g.206745.CDS.515) or (g.206745.CDS.515 or g.206745.CDS.1571). Rhea 21039; KEGG R00238; MetaNetX MNXR95194.
- chorismate + L-glutamine => anthranilate + L-glutamate + H+ + Pyruvate in the cytosol. anthranilate synthase (EC 4.1.3.27), encoded by 1051501.3.peg.1331 or 1051501.3.peg.3627. MetaNetX MNXR32743.
- anthranilate + 5-Phospho-alpha-D-ribose 1-diphosphate => Diphosphate + N-(5-Phospho-D-ribosyl)anthranilate in the cytosol. anthranilate phosphoribosyltransferase (EC 2.4.2.18), encoded by 1051501.3.peg.3626. MetaNetX MNXR68365.
- N-(5-Phospho-D-ribosyl)anthranilate <=> 1-(2-Carboxyphenylamino)-1-deoxy-D-ribulose 5-phosphate in the cytosol. phosphoribosylanthranilate isomerase (EC 5.3.1.24), encoded by 1051501.3.peg.3624. MetaNetX MNXR4422.
- 1-(2-Carboxyphenylamino)-1-deoxy-D-ribulose 5-phosphate + H+ => C-(3-Indolyl)-glycerol 3-phosphate + CO2 + H2O in the cytosol. indole-3-glycerol-phosphate synthase (EC 4.1.1.48), encoded by 1051501.3.peg.3625. MetaNetX MNXR3091.
- C-(3-Indolyl)-glycerol 3-phosphate + L-serine => Glyceraldehyde 3-phosphate + H2O + L-tryptophan in the cytosol. tryptophan synthase (indoleglycerol phosphate) (EC 4.2.1.20), encoded by 1051501.3.peg.3622 or 1051501.3.peg.3623. MetaNetX MNXR7565.
- O2 + L-tryptophan => CO2 + H2O + Indole-3-acetamide in the cytosol. Tryptophan 2-monooxygenase (EC 1.13.12.3), encoded by g.206745.CDS.2927. MetaNetX MNXR7538.
- 2-Oxoglutarate + L-tryptophan <=> L-glutamate + Indolepyruvate in the cytosol. tryptophan transaminase (EC 2.6.1.27), encoded by 1051501.3.peg.3621.
- C-(3-Indolyl)-glycerol 3-phosphate => Glyceraldehyde 3-phosphate + Indole in the cytosol. tryptophan synthase (indoleglycerol phosphate) (EC 4.1.2.8, 4.2.1.20), encoded by 1051501.3.peg.3622 or 1051501.3.peg.3623.
- Indole + L-serine => H2O + L-tryptophan in the cytosol. tryptophan synthase (indole) (EC 4.2.1.122, 4.2.1.20), encoded by 1051501.3.peg.3622 or 1051501.3.peg.3623.
- chorismate + Ammonium => anthranilate + H2O + H+ + Pyruvate in the cytosol. anthranilate synthase 2 (EC 4.1.3.27), encoded by 1051501.3.peg.1331 or 1051501.3.peg.3627. MetaNetX MNXR81688.

Subsystem: Tryptophan metabolism